Nitrogen metabolism in an organism or community that the file does not name
Subsystem of SRR9222331.asm1 (Gibbons-Lab/2021_microbiome_course_data), a genome-scale metabolic model of an organism or community that the file does not name. It holds 14 reactions and 8 genes.
The model file names no subsystems; reactions are grouped by the subsystem or pathway that their identifiers have in BiGG, VMH, KEGG or MetaCyc, so a group may be only a fragment of its pathway.

reaction | equation | compartment | EC | gene rule | PMID
Allantoinase | Allantoin + H2O => Allantoate + H+ | cytosol | 3.5.2.5 | k79_45_39 | -
L-glutamate ferredoxin oxidoreductase | 2-Oxoglutarate + 2 Reduced ferredoxin + L-Glutamine + 2 H+ => 2 Oxidized ferredoxin + 2 L-Glutamate | cytosol | 1.4.7.1 | k79_47_29 | -
Carboxylic acid dissociation | CO2 + H2O <=> Carbonic acid | cytosol | - | k79_129_33 | -
NADH:flavorubredoxin oxidoreductase | H+ + NADH + 2 Nitric oxide => H2O + Nitrous oxide + NAD+ | cytosol | 1.7.1.14 | k79_35_1 or k79_43_76 | -
Nitrous oxide reductase (nadh) | H+ + Nitrous oxide + NADH => H2O + Nitrogen + NAD+ | cytosol | 1.7.99.6 | k79_131_39 | -
Nitric oxide dioxygenase | NADH + 2 Nitric oxide + 2 O2 => H+ + NAD+ + 2 Nitrate | cytosol | 1.14.12.17 | k79_121_102 | -
Ferredoxin-nitrate reductase | 2 Reduced ferredoxin + 2 H+ + Nitrate => 2 Oxidized ferredoxin + H2O + Nitrite | cytosol | 1.7.7.2 | k79_62_23 | -
Nitrite Reductase (NADPH) | 5 H+ + 3 NADPH + Nitrite => 2 H2O + 3 NADP+ + Ammonium | cytosol | 1.7.1.4 | k79_43_76 | -
Nitrite reductase (NADH) | 4 H+ + 3 NADH + Nitrite => H2O + 3 NAD+ + Ammonium hydroxide | cytosol | - | k79_43_76 | -
Nitrite reductase (NADPH) | 4 H+ + 3 NADPH + Nitrite => H2O + 3 NADP+ + Ammonium hydroxide | cytosol | 1.7.1.4 | k79_43_76 | -
Nitrate reductase (NADH) | H+ + NADH + Nitrate => H2O + NAD+ + Nitrite | cytosol | 1.7.1.1, 1.7.1.2 | k79_62_23 | -
Nitric oxide dioxygenase | NADPH + 2 Nitric oxide + 2 O2 => H+ + NADP+ + 2 Nitrate | cytosol | 1.14.12.17 | k79_121_102 | -
Nitrite Reductase (Ubiquinole-8, periplasm) | 2 H+ [periplasm] + Nitrite [periplasm] + 3 Ubiquinol-8 [cytosol] => 2 H2O [periplasm] + Ammonium [periplasm] + 3 Ubiquinone-8 [cytosol] | several | - | - | -
Ureidoglycolate hydrolase | H2O + 2 H+ + (-)-Ureidoglycolate => CO2 + Glyoxylate + 2 Ammonium | cytosol | 3.5.1.116, 3.5.3.19 | - | -

Genes: k79_45_39, k79_47_29, k79_129_33, k79_131_39, k79_62_23, k79_35_1, k79_43_76, k79_121_102